One subsystem of Path2Models BMID000000142413, a genome-scale metabolic model of Corynebacterium pseudotuberculosis CIP 52.97: 21 reactions and 26 genes.
The model assigns no subsystems; reactions are grouped by the KEGG pathway of their KEGG reaction, so a group may be only a fragment of its pathway. Arrows are two-way because the pipeline did not curate directions.

reaction | equation | compartment | EC | gene rule | PMID
D-fructose-1,6-bisphosphate D-glyceraldehyde-3-phosphate-lyase (glycerone-phosphate-forming) | D-fructofuranose 1,6-bisphosphate(4-) <=> D-glyceraldehyde 3-phosphate + glycerone phosphate | intracellular | 4.1.2.13 | CpCIP5297_1881 | -
ATP:glycerone phosphotransferase | H(+) + ADP + glycerone phosphate <=> ATP + glycerone | intracellular | 2.7.1.29 | CpCIP5297_1077 or CpCIP5297_1078 | -
ATP:D-fructose-6-phosphate 1-phosphotransferase | H(+) + D-fructofuranose 1,6-bisphosphate(4-) + ADP <=> ATP + beta-D-fructofuranose 6-phosphate(2-) | intracellular | 2.7.1.11 | CpCIP5297_0897 or CpCIP5297_0754 | -
D-Fructose-1,6-bisphosphate 1-phosphohydrolase | H2O + D-fructofuranose 1,6-bisphosphate(4-) <=> beta-D-fructofuranose 6-phosphate(2-) + phosphate | intracellular | 3.1.3.11 | CpCIP5297_0754 or CpCIP5297_0897 | -
(S)-malate:NAD+ oxidoreductase | H(+) + NADH(2-) + oxaloacetate <=> NAD(+) + (S)-malate | intracellular | 1.1.1.299, 1.1.1.37, 1.1.1.38 | CpCIP5297_1607 | -
3-Phospho-D-glycerate:NAD+ 2-oxidoreductase | H(+) + NADH(2-) + 3-phospho-hydroxypyruvate <=> 3-phospho-D-glycerate + NAD(+) | intracellular | 1.1.1.95 | CpCIP5297_0915 | -
2-Phospho-D-glycerate 2,3-phosphomutase | 3-phospho-D-glycerate <=> 2-phospho-D-glycerate | intracellular | 5.4.2.1, 5.4.2.4 | CpCIP5297_0264 or CpCIP5297_1499 or CpCIP5297_1587 or CpCIP5297_2006 | -
2-phospho-D-glycerate hydro-lyase (phosphoenolpyruvate-forming) | H2O + phosphoenolpyruvate <=> 2-phospho-D-glycerate | intracellular | 4.2.1.11 | CpCIP5297_0730 | -
methanol:NAD+ oxidoreductase | H(+) + NADH(2-) + formaldehyde <=> methanol + NAD(+) | intracellular | 1.1.1.244 | CpCIP5297_0184 | -
Methanol:oxygen oxidereductase | hydrogen peroxide + formaldehyde <=> methanol + dioxygen | intracellular | 1.1.3.13 | CpCIP5297_0184 | -
methanol:ferricytochrome-c oxidoreductase | 2 H(+) + 2 ferrocytochrome c + formaldehyde <=> methanol + 2 ferricytochrome c | intracellular | 1.1.2.7 | CpCIP5297_0184 | -
3-Phosphoserine:2-oxoglutarate aminotransferase | 2-oxoglutarate + O-phospho-L-serine <=> 3-phospho-hydroxypyruvate + L-glutamate | intracellular | 2.6.1.52 | CpCIP5297_0614 | -
O-phospho-L-serine phosphohydrolase | H2O + O-phospho-L-serine <=> L-serine + phosphate | intracellular | 3.1.3.2, 3.1.3.26, 3.1.3.3, 3.1.3.8 | CpCIP5297_1677 | -
5,10-Methylenetetrahydrofolate:glycine hydroxymethyltransferase | (6R)-5,10-methylenetetrahydrofolate + H2O + glycine <=> L-serine + (6S)-5,6,7,8-tetrahydrofolate | intracellular | 2.1.2.1 | CpCIP5297_0744 or CpCIP5297_1465 | -
5,10-methylenetetrahydromethanopterin:glycine hydroxymethyltransferase | H2O + glycine + 5,10-methylenetetrahydromethanopterin(3-) <=> L-serine + 5,6,7,8-tetrahydromethanopterin(3-) | intracellular | 2.1.2.-, 2.1.2.1 | CpCIP5297_0744 | -
L-Serine:glyoxylate aminotransferase | L-serine + glyoxylate <=> glycine + 3-hydroxypyruvate | intracellular | 2.6.1.45 | CpCIP5297_0744 | -
acetyl-CoA:phosphate acetyltransferase | CoA + acetyl phosphate(2-) <=> acetyl-CoA(4-) + phosphate | intracellular | 2.3.1.8 | CpCIP5297_1853 | -
pyruvate:ferredoxin 2-oxidoreductase (CoA-acetylating) | H(+) + CO(2) + reduced ferredoxin + acetyl-CoA(4-) <=> CoA + oxidized ferredoxin + pyruvate | intracellular | 1.2.7.-, 1.2.7.1 | CpCIP5297_0246 or CpCIP5297_0258 or CpCIP5297_0485 or CpCIP5297_1509 | -
ATP:pyruvate,water phosphotransferase | H2O + pyruvate + ATP <=> 2 H(+) + AMP + phosphoenolpyruvate + phosphate | intracellular | 2.7.9.2 | CpCIP5297_1370 | -
phosphate:oxaloacetate carboxy-lyase (adding phosphate;phosphoenolpyruvate-forming) | H(+) + oxaloacetate + phosphate <=> CO(2) + H2O + phosphoenolpyruvate | intracellular | 4.1.1.31 | CpCIP5297_1122 or CpCIP5297_1970 | -
ATP:acetate phosphotransferase | acetyl phosphate(2-) + ADP <=> acetate + ATP | intracellular | 2.7.2.1, 2.7.2.15 | CpCIP5297_1852 | -

Subsystem: Methane metabolism